One subsystem of Model Exported from COBRA Toolbox (emilpaulitz/PCM), a genome-scale metabolic model of an organism or community that the file does not name: 5 reactions and 6 genes.

1. (2E,6E)-farnesyl diphosphate synthase, EC 2.5.1.10
   [PR0101] Isopentenyl_diphosphate + Geranyl_diphosphate + 17.1978 prot_G00868 -> Diphosphate, Pyrophosphate + [PR010301] trans_trans-Farnesyl_diphosphate  (chloroplast)
   Genes: ATYo_0_3G23570
   Rhea 19361, 19362; KEGG R02003; MetaNetX MNXR198625

2. (2E,6E)-farnesyl diphosphate synthase, EC 2.5.1.10
   [PR0101] Isopentenyl_diphosphate + Geranyl_diphosphate + 18.3203 prot_G00947 -> Diphosphate, Pyrophosphate + [PR010301] trans_trans-Farnesyl_diphosphate  (chloroplast)
   Genes: ATYo_0_3G23610
   Rhea 19361, 19362; KEGG R02003; MetaNetX MNXR198625

3. (2E,6E)-farnesyl diphosphate synthase, EC 2.5.1.10
   [PR0101] Isopentenyl_diphosphate + Geranyl_diphosphate + 18.4019 prot_G00782 -> Diphosphate, Pyrophosphate + [PR010301] trans_trans-Farnesyl_diphosphate  (chloroplast)
   Genes: ATYo_0_3G38990
   Rhea 19361, 19362; KEGG R02003; MetaNetX MNXR198625

4. (2E,6E)-farnesyl diphosphate synthase, EC 2.5.1.10
   [PR0101] Isopentenyl_diphosphate + Geranyl_diphosphate + 17.4189 prot_G00582 + 16.606 prot_G00978 -> Diphosphate, Pyrophosphate + [PR010301] trans_trans-Farnesyl_diphosphate  (chloroplast)
   Genes: ATYo_0_2G18440 and ATYo_0_4G45840
   Rhea 19361, 19362; KEGG R02003; MetaNetX MNXR198625

5. (2E,6E)-farnesyl diphosphate synthase, EC 2.5.1.10
   [PR0101] Isopentenyl_diphosphate + Geranyl_diphosphate + 16.606 prot_G00978 + 18.932 prot_G00982 -> Diphosphate, Pyrophosphate + [PR010301] trans_trans-Farnesyl_diphosphate  (chloroplast)
   Genes: ATYo_0_4G44210 and ATYo_0_4G45840
   Rhea 19361, 19362; KEGG R02003; MetaNetX MNXR198625

Subsystem: MetaCyc:polyisoprenoid biosynthesis